A KEGG organism pathway
Organism: Duffyella gerundensis (Prokaryotes > Bacteria > Enterobacteria > Duffyella) (part 9 of 9)
Derived from the reference map by orthology, which does not show that the pathway is active here.

Further reactions
  (R)-S-Lactoylglutathione <=> (R)-Lactate. (R)-S-Lactoylglutathione + H2O <=> Glutathione + (R)-Lactate (R01736, EC 3.1.2.6). Catalysed by hydroxyacylglutathione hydrolase: gloB (EM595_0838), ycbL (EM595_1306).
  2-Keto-D-gluconic acid <=> D-Gluconic acid. D-Gluconic acid + NADP+ <=> 2-Keto-D-gluconic acid + NADPH + H+ (R01739, EC 1.1.1.215). Catalysed by glyoxylate/hydroxypyruvate/2-ketogluconate reductase: yiaE.
  2-Keto-D-gluconic acid <=> D-Gluconic acid. D-Gluconic acid + FAD <=> 2-Keto-D-gluconic acid + FADH2 (R01741, EC 1.1.99.3). Catalysed by gluconate 2-dehydrogenase alpha chain: EM595_0588, EM595_3152; gluconate 2-dehydrogenase gamma chain: EM595_0587, EM595_3153; gluconate 2-dehydrogenase (acceptor) , cytochrome c subunit: EM595_3151.
  O-Acetyl-L-homoserine <=> L-Homoserine. Acetyl-CoA + L-Homoserine <=> CoA + O-Acetyl-L-homoserine (R01776, EC 2.3.1.31). Catalysed by homoserine O-succinyltransferase/O-acetyltransferase: metA.
  Quinate <=> 3-Dehydroquinate. Quinate + PQQ <=> PQQH2 + 3-Dehydroquinate (R01873, EC 1.1.5.8). Catalysed by quinate dehydrogenase (quinone): quiA.
  D-Glucosamine <=> D-Glucosamine 6-phosphate. ATP + D-Glucosamine <=> ADP + D-Glucosamine 6-phosphate (R01961, EC 2.7.1.8). Catalysed by glucosamine kinase: EM595_p0357.
  O-Acetyl-L-homoserine <=> L-Homocysteine. O-Acetyl-L-homoserine + Thiosulfate + Thioredoxin + H+ <=> L-Homocysteine + Sulfite + Thioredoxin disulfide + Acetate (R02026). Catalysed by cystathionine gamma-synthase: metB.
  Mannitol <=> D-Mannitol 1-phosphate. D-Mannitol 1-phosphate + H2O <=> Mannitol + Orthophosphate (R02167, EC 3.1.3.22). Catalysed by mannitol-1-/sugar-/sorbitol-6-phosphatase: yfbT (EM595_2513); mannitol-1-/sugar-/sorbitol-6-/2-deoxyglucose-6-phosphatase: yniC (EM595_1654).
  D-Mannitol 1-phosphate <=> D-Fructose 6-phosphate. D-Mannitol 1-phosphate + NAD+ <=> D-Fructose 6-phosphate + NADH + H+ (R00758, EC 1.1.1.17). Catalysed by mannitol-1-phosphate 5-dehydrogenase: mtlD (EM595_3390).
  (S)-Lactaldehyde <=> (S)-Lactate. (S)-Lactaldehyde + NAD+ + H2O <=> (S)-Lactate + NADH + H+ (R01446, EC 1.2.1.22). Catalysed by lactaldehyde dehydrogenase / glycolaldehyde dehydrogenase: aldA.
  (S)-Lactaldehyde <=> Methylglyoxal. (S)-Lactaldehyde + NAD+ <=> Methylglyoxal + NADH + H+ (R10715, EC 1.1.1.6). Catalysed by glycerol dehydrogenase: gldA.
  Arachidonate <=> Phosphatidylcholine. Phosphatidylcholine + H2O <=> 1-Acyl-sn-glycero-3-phosphocholine + Arachidonate (R01317, EC 3.1.1.4). Catalysed by phospholipase A1/A2: pldA.
  Nicotinamide-beta-riboside <=> Nicotinamide. Nicotinamide-beta-riboside + Orthophosphate <=> Nicotinamide + alpha-D-Ribose 1-phosphate (R02294, EC 2.4.2.1). Catalysed by purine-nucleoside phosphorylase: deoD.
  Nicotinamide-beta-riboside <=> Nicotinamide D-ribonucleotide. Nicotinamide D-ribonucleotide + H2O <=> Nicotinamide-beta-riboside + Orthophosphate (R02323, EC 3.1.3.5). Catalysed by 5'-nucleotidase: nagD; 5'/3'-nucleotidase: surE; 5'-nucleotidase / UDP-sugar diphosphatase: ushA.
  Nicotinamide D-ribonucleotide <=> NAD+. NAD+ + H2O <=> AMP + Nicotinamide D-ribonucleotide (R00103, EC 3.6.1.22, 3.6.1.9). Catalysed by NAD+ diphosphatase: yjaD; nucleoside triphosphate diphosphatase: mazG.
  Nicotinamide D-ribonucleotide <=> NAD+. ATP + Nicotinamide D-ribonucleotide <=> Diphosphate + NAD+ (R00137, EC 2.7.7.1, 2.7.7.18). Catalysed by nicotinate-nucleotide adenylyltransferase: nadD; HTH-type transcriptional regulator, transcriptional repressor of NAD biosynthesis genes: nadR.
  Nicotinamide D-ribonucleotide <=> Nicotinate D-ribonucleotide. Nicotinamide D-ribonucleotide + H2O <=> Nicotinate D-ribonucleotide + Ammonia (R02322, EC 3.5.1.42). Catalysed by nicotinamide-nucleotide amidase: pncC (EM595_2792).
  Nicotinamide-beta-riboside <=> Nicotinamide D-ribonucleotide. ATP + Nicotinamide-beta-riboside <=> ADP + Nicotinamide D-ribonucleotide (R02324, EC 2.7.1.22). Catalysed by HTH-type transcriptional regulator, transcriptional repressor of NAD biosynthesis genes: nadR.
  L-Rhamnose <=> L-Rhamnulose (R02437, EC 5.3.1.14). Catalysed by L-rhamnose isomerase: rhaA (EM595_1854).
  L-Rhamnulose <=> L-Rhamnulose 1-phosphate. ATP + L-Rhamnulose <=> ADP + L-Rhamnulose 1-phosphate (R03014, EC 2.7.1.5). Catalysed by rhamnulokinase: rhaB.
  L-Rhamnulose 1-phosphate <=> Glycerone phosphate. L-Rhamnulose 1-phosphate <=> Glycerone phosphate + (S)-Lactaldehyde (R02263, EC 4.1.2.19). Catalysed by rhamnulose-1-phosphate aldolase: rhaD.
  2,4-Diketo-3-deoxy-L-fuconate <=> (S)-Lactate. 2,4-Diketo-3-deoxy-L-fuconate + H2O <=> (S)-Lactate + Pyruvate (R10691, EC 3.7.1.26). Catalysed by 2,4-didehydro-3-deoxy-L-rhamnonate hydrolase: EM595_p0335.
  Deoxycytidine <=> Deoxyuridine. Deoxycytidine + H2O <=> Deoxyuridine + Ammonia (R02485, EC 3.5.4.5). Catalysed by cytidine deaminase: cdd.
  Deoxyuridine <=> dUMP. ATP + Deoxyuridine <=> ADP + dUMP (R02099, EC 2.7.1.21). Catalysed by thymidine kinase: tdk.
  Deoxyuridine <=> dUMP. dUMP + H2O <=> Deoxyuridine + Orthophosphate (R02102, EC 3.1.3.5, 3.1.3.89, 3.1.3.-). Catalysed by 5'-nucleotidase: nagD; 5'/3'-nucleotidase: surE; 5'-deoxynucleotidase: EM595_2512; pyrimidine 5'-nucleotidase: yjjG; 5'-nucleotidase / UDP-sugar diphosphatase: ushA.
  Deoxyuridine <=> Uracil. Deoxyuridine + Orthophosphate <=> Uracil + 2-Deoxy-D-ribose 1-phosphate (R02484, EC 2.4.2.3, 2.4.2.4, 2.4.2.1). Catalysed by uridine phosphorylase: udp; thymidine phosphorylase: deoA; purine-nucleoside phosphorylase: deoD.
  (R)-Lactaldehyde <=> Methylglyoxal. (R)-Lactaldehyde + NAD+ <=> Methylglyoxal + NADH + H+ (R02527, EC 1.1.1.79). Catalysed by glyoxylate/hydroxypyruvate reductase: ghrA.
  (R)-S-Lactoylglutathione <=> Methylglyoxal. (R)-S-Lactoylglutathione <=> Glutathione + Methylglyoxal (R02530, EC 4.4.1.5). Catalysed by lactoylglutathione lyase: gloA (EM595_1699).
  Mannitol <=> D-Mannitol 1-phosphate. Protein N(pi)-phospho-L-histidine + Mannitol <=> Protein histidine + D-Mannitol 1-phosphate (R02704, EC 2.7.1.197). Catalysed by mannitol PTS system EIICBA or EIICB component: mtlA (EM595_3389).
  beta-D-Fructose 6-phosphate <=> alpha-D-Glucose 6-phosphate. alpha-D-Glucose 6-phosphate <=> beta-D-Fructose 6-phosphate (R02740, EC 5.3.1.9). Catalysed by glucose-6-phosphate isomerase: pgi.
  2-Deoxy-D-ribose 1-phosphate <=> 2-Deoxy-D-ribose 5-phosphate (R02749, EC 5.4.2.7). Catalysed by phosphopentomutase: deoB.
  2-Deoxy-D-ribose 5-phosphate <=> D-Glyceraldehyde 3-phosphate. 2-Deoxy-D-ribose 5-phosphate <=> D-Glyceraldehyde 3-phosphate + Acetaldehyde (R01066, EC 4.1.2.4). Catalysed by deoxyribose-phosphate aldolase: deoC (EM595_0635).
  2-Deoxy-D-ribose 5-phosphate <=> Deoxyribose. 2-Deoxy-D-ribose 5-phosphate + ADP <=> Deoxyribose + ATP (R02750, EC 2.7.1.15, 2.7.1.229). Catalysed by ribokinase: rbsK1, EM595_p0458; deoxyribokinase: rbsK2 (EM595_0647).
  3-Oxoacyl-[acyl-carrier protein] <=> (3R)-3-Hydroxyacyl-[acyl-carrier protein]. (3R)-3-Hydroxyacyl-[acyl-carrier protein] + NADP+ <=> 3-Oxoacyl-[acyl-carrier protein] + NADPH + H+ (R02767, EC 1.1.1.100). Catalysed by 3-oxoacyl-[acyl-carrier protein] reductase: fabG2, fabG, EM595_p1058.
  (3R)-3-Hydroxyacyl-[acyl-carrier protein] <=> trans-2,3-Dehydroacyl-[acyl-carrier protein]. (3R)-3-Hydroxyacyl-[acyl-carrier protein] <=> trans-2,3-Dehydroacyl-[acyl-carrier protein] + H2O (R10208, EC 4.2.1.59). Catalysed by 3-hydroxyacyl-[acyl-carrier protein] dehydratase / trans-2-decenoyl-[acyl-carrier protein] isomerase: fabA; 3-hydroxyacyl-[acyl-carrier-protein] dehydratase: fabZ.
  UDP-N-acetylmuramoyl-L-alanine <=> UDP-N-acetylmuramoyl-L-alanyl-D-glutamate. ATP + UDP-N-acetylmuramoyl-L-alanine + D-Glutamate <=> ADP + Orthophosphate + UDP-N-acetylmuramoyl-L-alanyl-D-glutamate (R02783, EC 6.3.2.9). Catalysed by UDP-N-acetylmuramoylalanine--D-glutamate ligase: murD (EM595_0722).
  UDP-N-acetylmuramoyl-L-alanyl-gamma-D-glutamyl-L-lysine <=> UDPMurNAc(oyl-L-Ala-D-gamma-Glu-L-Lys-D-Ala-D-Ala). ATP + UDP-N-acetylmuramoyl-L-alanyl-gamma-D-glutamyl-L-lysine + D-Alanyl-D-alanine <=> ADP + Orthophosphate + UDPMurNAc(oyl-L-Ala-D-gamma-Glu-L-Lys-D-Ala-D-Ala) (R04573, EC 6.3.2.10). Catalysed by UDP-N-acetylmuramoyl-tripeptide--D-alanyl-D-alanine ligase: murF.
  UDPMurNAc(oyl-L-Ala-D-gamma-Glu-L-Lys-D-Ala-D-Ala) <=> MurAc(oyl-L-Ala-D-gamma-Glu-L-Lys-D-Ala-D-Ala)-diphospho-undecaprenol. UDPMurNAc(oyl-L-Ala-D-gamma-Glu-L-Lys-D-Ala-D-Ala) + di-trans,poly-cis-Undecaprenyl phosphate <=> UMP + MurAc(oyl-L-Ala-D-gamma-Glu-L-Lys-D-Ala-D-Ala)-diphospho-undecaprenol (R05629, EC 2.7.8.13). Catalysed by phospho-N-acetylmuramoyl-pentapeptide-transferase: mraY.
  MurAc(oyl-L-Ala-D-gamma-Glu-L-Lys-D-Ala-D-Ala)-diphospho-undecaprenol <=> Undecaprenyl-diphospho-N-acetylmuramoyl-(N-acetylglucosamine)-L-alanyl-gamma-D-glutamyl-L-lysyl-D-alanyl-D-alanine. MurAc(oyl-L-Ala-D-gamma-Glu-L-Lys-D-Ala-D-Ala)-diphospho-undecaprenol + UDP-N-acetyl-alpha-D-glucosamine <=> Undecaprenyl-diphospho-N-acetylmuramoyl-(N-acetylglucosamine)-L-alanyl-gamma-D-glutamyl-L-lysyl-D-alanyl-D-alanine + UDP (R05662, EC 2.4.1.227). Catalysed by UDP-N-acetylglucosamine--N-acetylmuramyl-(pentapeptide) pyrophosphoryl-undecaprenol N-acetylglucosamine transferase: murG.
  XTP <=> Xanthosine 5'-phosphate. XTP + H2O <=> Xanthosine 5'-phosphate + Diphosphate (R02720, EC 3.6.1.66). Catalysed by XTP/dITP diphosphohydrolase: EM595_1764, rdgB.
  Pantetheine <=> Pantetheine 4'-phosphate. ATP + Pantetheine <=> ADP + Pantetheine 4'-phosphate (R02971, EC 2.7.1.33). Catalysed by type I pantothenate kinase: coaA.
  UDP-N-acetylmuramoyl-L-alanine <=> UDP-N-acetylmuramate. ATP + UDP-N-acetylmuramate + L-Alanine <=> ADP + Orthophosphate + UDP-N-acetylmuramoyl-L-alanine (R03193, EC 6.3.2.8). Catalysed by UDP-N-acetylmuramate--alanine ligase: murC (EM595_0725).
  O-Acetyl-L-homoserine <=> L-Cystathionine. O-Acetyl-L-homoserine + L-Cysteine <=> L-Cystathionine + Acetate (R03217, EC 2.5.1.48). Catalysed by cystathionine gamma-synthase: metB.
  2-Carboxy-2,5-dihydro-5-oxofuran-2-acetate <=> 2-Oxo-2,3-dihydrofuran-5-acetate. 2-Carboxy-2,5-dihydro-5-oxofuran-2-acetate <=> 2-Oxo-2,3-dihydrofuran-5-acetate + CO2 (R03470, EC 4.1.1.44). Catalysed by 4-carboxymuconolactone decarboxylase: EM595_p0441.
  2',3'-Cyclic AMP <=> 3'-AMP. 2',3'-Cyclic AMP + H2O <=> 3'-AMP (R03537, EC 3.1.4.16). Catalysed by 2',3'-cyclic-nucleotide 2'-phosphodiesterase / 3'-nucleotidase: cpdB (EM595_3080).
  3'-AMP <=> Adenosine. 3'-AMP + H2O <=> Adenosine + Orthophosphate (R01562, EC 3.1.3.6). Catalysed by 2',3'-cyclic-nucleotide 2'-phosphodiesterase / 3'-nucleotidase: cpdB; 5'/3'-nucleotidase: surE.
  2',3'-Cyclic UMP <=> 3'-UMP. 2',3'-Cyclic UMP + H2O <=> 3'-UMP (R03538, EC 3.1.4.16). Catalysed by 2',3'-cyclic-nucleotide 2'-phosphodiesterase / 3'-nucleotidase: cpdB.
  3'-UMP <=> Uridine. 3'-UMP + H2O <=> Uridine + Orthophosphate (R01877, EC 3.1.3.6). Catalysed by 2',3'-cyclic-nucleotide 2'-phosphodiesterase / 3'-nucleotidase: cpdB; 5'/3'-nucleotidase: surE.
  Carbamate <=> Carbamoyl phosphate. ATP + Carbamate <=> ADP + Carbamoyl phosphate (R01395, EC 6.3.5.5). Catalysed by carbamoyl-phosphate synthase large subunit: carB; carbamoyl-phosphate synthase small subunit: carA.
  L-Selenocysteine <=> L-Alanine + Hydrogen selenide. L-Selenocysteine + Reduced acceptor <=> Hydrogen selenide + L-Alanine + Acceptor (R03599, EC 4.4.1.16). Catalysed by cysteine desulfurase / selenocysteine lyase: sufS (EM595_1685).
  Selenophosphoric acid <=> L-Selenocysteinyl-tRNA(Sec). L-Seryl-tRNA(Sec) + Selenophosphoric acid <=> L-Selenocysteinyl-tRNA(Sec) + Orthophosphate (R08219, EC 2.9.1.1). Catalysed by L-seryl-tRNA(Ser) seleniumtransferase: selA (EM595_3056).
  Linoleate <=> Phosphatidylcholine. Phosphatidylcholine + H2O <=> 1-Acyl-sn-glycero-3-phosphocholine + Linoleate (R07064, EC 3.1.1.4). Catalysed by phospholipase A1/A2: pldA.
  Glutaminyl-tRNA <=> L-Glutamine. ATP + L-Glutamine + tRNA(Gln) <=> AMP + Diphosphate + Glutaminyl-tRNA (R03652, EC 6.1.1.18). Catalysed by glutaminyl-tRNA synthetase: glnS (EM595_1090).
  2-Dehydro-3-deoxy-L-fuconate <=> L-Fuconate. L-Fuconate <=> 2-Dehydro-3-deoxy-L-fuconate + H2O (R03688, EC 4.2.1.68). Catalysed by L-fuconate dehydratase: enosf1 (EM595_p0336).
  Phylloquinone <=> Phylloquinol. Phylloquinone + NADH + H+ <=> Phylloquinol + NAD+ (R03816, EC 1.6.5.2). Catalysed by NAD(P)H dehydrogenase (quinone): EM595_p0479.
  Glutaminyl-tRNA <=> L-Glutamyl-tRNA(Gln). Glutaminyl-tRNA + L-Glutamate + Orthophosphate + ADP <=> L-Glutamyl-tRNA(Gln) + L-Glutamine + ATP + H2O (R03905, EC 6.3.5.7). Catalysed by aspartyl-tRNA(Asn)/glutamyl-tRNA(Gln) amidotransferase subunit A: EM595_p0253.
  2',3'-Cyclic CMP <=> 3'-CMP. 2',3'-Cyclic CMP + H2O <=> 3'-CMP (R03929, EC 3.1.4.16). Catalysed by 2',3'-cyclic-nucleotide 2'-phosphodiesterase / 3'-nucleotidase: cpdB.
  3'-CMP <=> Cytidine. 3'-CMP + H2O <=> Cytidine + Orthophosphate (R02370, EC 3.1.3.6). Catalysed by 2',3'-cyclic-nucleotide 2'-phosphodiesterase / 3'-nucleotidase: cpdB; 5'/3'-nucleotidase: surE.
  3-Hydroxyisovaleryl-CoA <=> 3-Methylcrotonyl-CoA. 3-Hydroxyisovaleryl-CoA <=> 3-Methylcrotonyl-CoA + H2O (R04137, EC 4.2.1.17). Catalysed by 3-hydroxyacyl-CoA dehydrogenase / enoyl-CoA hydratase / 3-hydroxybutyryl-CoA epimerase: fadJ; 3-hydroxyacyl-CoA dehydrogenase / enoyl-CoA hydratase / 3-hydroxybutyryl-CoA epimerase / enoyl-CoA isomerase: fadB.
  alpha-D-Galactosyl-(1->4)-beta-D-galactosyl-(1->4)-beta-D-glucosyl-(1<->1)-ceramide <=> Lactosylceramide. alpha-D-Galactosyl-(1->4)-beta-D-galactosyl-(1->4)-beta-D-glucosyl-(1<->1)-ceramide + H2O <=> D-Galactose + Lactosylceramide (R03618, EC 3.2.1.22). Catalysed by alpha-galactosidase: melA.
  (2S,3S)-3-Hydroxy-2-methylbutanoyl-CoA <=> 2-Methylacetoacetyl-CoA. (2S,3S)-3-Hydroxy-2-methylbutanoyl-CoA + NAD+ <=> 2-Methylacetoacetyl-CoA + NADH + H+ (R04203, EC 1.1.1.35). Catalysed by 3-hydroxyacyl-CoA dehydrogenase / enoyl-CoA hydratase / 3-hydroxybutyryl-CoA epimerase: fadJ; 3-hydroxyacyl-CoA dehydrogenase / enoyl-CoA hydratase / 3-hydroxybutyryl-CoA epimerase / enoyl-CoA isomerase: fadB.
  (2S,3S)-3-Hydroxy-2-methylbutanoyl-CoA <=> 2-Methylbut-2-enoyl-CoA. (2S,3S)-3-Hydroxy-2-methylbutanoyl-CoA <=> 2-Methylbut-2-enoyl-CoA + H2O (R04204, EC 4.2.1.17). Catalysed by 3-hydroxyacyl-CoA dehydrogenase / enoyl-CoA hydratase / 3-hydroxybutyryl-CoA epimerase: fadJ; 3-hydroxyacyl-CoA dehydrogenase / enoyl-CoA hydratase / 3-hydroxybutyryl-CoA epimerase / enoyl-CoA isomerase: fadB.
  L-Selenocysteine <=> L-Selenocystathionine. O-Phosphorylhomoserine + L-Selenocysteine <=> L-Selenocystathionine + Orthophosphate (R04944, EC 2.5.1.48). Catalysed by cystathionine gamma-synthase: metB.
  L-Selenocystathionine <=> Selenohomocysteine. L-Selenocystathionine + H2O <=> Selenohomocysteine + Ammonia + Pyruvate (R04941, EC 4.4.1.13). Catalysed by cysteine-S-conjugate beta-lyase: metC, EM595_1560; cysteine-S-conjugate beta-lyase: EM595_2148, EM595_p1048.
  Selenohomocysteine <=> L-Selenomethionine. Selenohomocysteine + 5-Methyltetrahydropteroyltri-L-glutamate <=> L-Selenomethionine + Tetrahydropteroyltri-L-glutamate (R09365, EC 2.1.1.13, 2.1.1.14). Catalysed by 5-methyltetrahydrofolate--homocysteine methyltransferase: metH; 5-methyltetrahydropteroyltriglutamate--homocysteine methyltransferase: metE, EM595_p0218.
  L-Selenomethionine <=> Methaneselenol. L-Selenomethionine + H2O <=> Methaneselenol + Ammonia + 2-Oxobutanoate (R04770, EC 4.4.1.11). Catalysed by methionine-gamma-lyase: mdeA.
  L-Selenomethionine <=> Selenomethionyl-tRNA(Met). ATP + L-Selenomethionine + tRNA(Met) <=> AMP + Diphosphate + Selenomethionyl-tRNA(Met) (R04773, EC 6.1.1.10). Catalysed by methionyl-tRNA synthetase: metG (EM595_2421).
  L-Selenocysteine <=> L-Selenocystathionine. O-Succinyl-L-homoserine + L-Selenocysteine <=> L-Selenocystathionine + Succinate (R04946, EC 2.5.1.48). Catalysed by cystathionine gamma-synthase: metB.
  2',3'-Cyclic GMP <=> Guanosine 3'-phosphate. 2',3'-Cyclic GMP + H2O <=> Guanosine 3'-phosphate (R05135, EC 3.1.4.16). Catalysed by 2',3'-cyclic-nucleotide 2'-phosphodiesterase / 3'-nucleotidase: cpdB.
  Guanosine 3'-phosphate <=> Guanosine. Guanosine 3'-phosphate + H2O <=> Guanosine + Orthophosphate (R02148, EC 3.1.3.6). Catalysed by 2',3'-cyclic-nucleotide 2'-phosphodiesterase / 3'-nucleotidase: cpdB; 5'/3'-nucleotidase: surE.
  trans-3-Chloroallyl aldehyde <=> trans-3-Chloro-2-propene-1-ol. trans-3-Chloro-2-propene-1-ol + NAD+ <=> trans-3-Chloroallyl aldehyde + NADH + H+ (R05233, EC 1.1.1.1). Catalysed by S-(hydroxymethyl)glutathione dehydrogenase / alcohol dehydrogenase: frmA; acetaldehyde dehydrogenase / alcohol dehydrogenase: adhE.
  cis-3-Chloroallyl aldehyde <=> cis-3-Chloro-2-propene-1-ol. cis-3-Chloro-2-propene-1-ol + NAD+ <=> cis-3-Chloroallyl aldehyde + NADH + H+ (R05234, EC 1.1.1.1). Catalysed by S-(hydroxymethyl)glutathione dehydrogenase / alcohol dehydrogenase: frmA; acetaldehyde dehydrogenase / alcohol dehydrogenase: adhE.
  Chloroacetic acid <=> Glycolate. Chloroacetic acid + H2O <=> Glycolate + Hydrochloric acid (R05287, EC 3.8.1.2). Catalysed by 2-haloacid dehalogenase: EM595_p0521.
  cis-2-Chloro-4-carboxymethylenebut-2-en-1,4-olide <=> 2-Chloromaleylacetate. cis-2-Chloro-4-carboxymethylenebut-2-en-1,4-olide + H2O <=> 2-Chloromaleylacetate (R05511, EC 3.1.1.45). Catalysed by carboxymethylenebutenolidase: yghX, ysgA.
  Biuret <=> Urea-1-carboxylate. Biuret + H2O <=> Urea-1-carboxylate + Ammonia (R05563, EC 3.5.1.84). Catalysed by biuret amidohydrolase: EM595_p0116.
  D-Galactarate <=> 5-Dehydro-4-deoxy-D-glucarate. D-Galactarate <=> 5-Dehydro-4-deoxy-D-glucarate + H2O (R05608, EC 4.2.1.42). Catalysed by galactarate dehydratase: yhaG (EM595_2830).
  Reduced riboflavin <=> Riboflavin. Reduced riboflavin + NADP+ <=> Riboflavin + NADPH + H+ (R05707, EC 1.5.1.41). Catalysed by NAD(P)H-flavin reductase: ubiB1.
  L-Allothreonine <=> Glycine. L-Allothreonine <=> Glycine + Acetaldehyde (R06171, EC 4.1.2.48). Catalysed by threonine aldolase: ltaE.
  1-(1-Alkenyl)-sn-glycero-3-phosphoethanolamine <=> O-1-Alk-1-enyl-2-acyl-sn-glycero-3-phosphoethanolamine. O-1-Alk-1-enyl-2-acyl-sn-glycero-3-phosphoethanolamine + H2O <=> 1-(1-Alkenyl)-sn-glycero-3-phosphoethanolamine + Carboxylate (R07379, EC 3.1.1.4). Catalysed by phospholipase A1/A2: pldA.
  4-Fluoromuconolactone <=> 2-Maleylacetate. 4-Fluoromuconolactone + H2O <=> 2-Maleylacetate + Hydrofluoric acid (R08121, EC 3.1.1.45). Catalysed by carboxymethylenebutenolidase: yghX, ysgA.
  Ethanol <=> Acetaldehyde. Ethanol + Ubiquinone <=> Acetaldehyde + Ubiquinol (R09479, EC 1.1.5.5). Catalysed by alcohol dehydrogenase (quinone), cytochrome c subunit: EM595_3151, EM595_p0028.
  Reduced riboflavin <=> Riboflavin. Reduced riboflavin + NAD+ <=> Riboflavin + NADH + H+ (R09750, EC 1.5.1.41). Catalysed by NAD(P)H-flavin reductase: ubiB1.
  1D-chiro-Inositol <=> 1-Keto-D-chiro-inositol. 1D-chiro-Inositol + NAD+ <=> 1-Keto-D-chiro-inositol + NADH + H+ (R09951, EC 1.1.1.369). Catalysed by myo-inositol 2-dehydrogenase / D-chiro-inositol 1-dehydrogenase: iolG, EM595_1552.
  1-Keto-D-chiro-inositol <=> 2,4,6/3,5-Pentahydroxycyclohexanone (R09952, EC 5.3.99.11). Catalysed by 2-keto-myo-inositol isomerase: EM595_0247.
  Linamarin <=> Acetone cyanohydrin. Linamarin + H2O <=> Acetone cyanohydrin + beta-D-Glucose (R10040, EC 3.2.1.21). Catalysed by beta-glucosidase: bglX, EM595_p0153.
  Biotin sulfoxide <=> Biotin. Biotin sulfoxide + NADPH + H+ <=> Biotin + NADP+ + H2O (R10127, EC 1.-.-.-). Catalysed by biotin/methionine sulfoxide reductase: EM595_2869.
  2-Dehydro-3-deoxy-L-fuconate <=> 2,4-Diketo-3-deoxy-L-fuconate. 2-Dehydro-3-deoxy-L-fuconate + NAD+ <=> 2,4-Diketo-3-deoxy-L-fuconate + NADH + H+ (R10690, EC 1.1.1.434). Catalysed by 2-dehydro-3-deoxy-L-fuconate 4-dehydrogenase: bdh2 (EM595_p0334).
  Propane-1,2-diol <=> Hydroxyacetone. Propane-1,2-diol + NAD+ <=> Hydroxyacetone + NADH + H+ (R10717, EC 1.1.1.6). Catalysed by glycerol dehydrogenase: gldA.
  L-Allothreonine <=> L-2-Amino-3-oxobutanoic acid. L-Allothreonine + NADP+ <=> L-2-Amino-3-oxobutanoic acid + NADPH + H+ (R10851, EC 1.1.1.381). Catalysed by 3-hydroxy acid dehydrogenase / malonic semialdehyde reductase: ydfG.
  (S)-2-Aminobutanoate <=> 2-Oxobutanoate. (S)-2-Aminobutanoate + 2-Oxoglutarate <=> 2-Oxobutanoate + L-Glutamate (R10991, EC 2.6.1.42). Catalysed by branched-chain amino acid aminotransferase: ilvE.
  (S)-2-Aminobutanoate <=> gamma-L-Glutamyl-L-2-aminobutyrate. ATP + L-Glutamate + (S)-2-Aminobutanoate <=> ADP + Orthophosphate + gamma-L-Glutamyl-L-2-aminobutyrate (R10993, EC 6.3.2.2). Catalysed by glutamate---cysteine ligase: gshA.
  gamma-L-Glutamyl-L-2-aminobutyrate <=> Ophthalmate. ATP + gamma-L-Glutamyl-L-2-aminobutyrate + Glycine <=> ADP + Orthophosphate + Ophthalmate (R10994, EC 6.3.2.3). Catalysed by glutathione synthase: gshB.
  Oxamate <=> Oxalate. Oxamate + H2O <=> Oxalate + Ammonia (R11617, EC 3.5.1.126). Catalysed by oxamate amidohydrolase: ggt2 (EM595_0850).
  H. pylori KDO2-lipid IVA <=> Stearoyl-KDO2-lipid IVA. Octadecanoyl-[acyl-carrier protein] + H. pylori KDO2-lipid IVA <=> Stearoyl-KDO2-lipid IVA + Acyl-carrier protein (R12193, EC 2.3.1.-). Catalysed by Kdo2-lipid IVA lauroyltransferase/acyltransferase: htrB.
  Acyl-[acyl-carrier protein] <=> Acyl phosphate. Acyl-[acyl-carrier protein] + Orthophosphate <=> Acyl phosphate + Acyl-carrier protein (R12240, EC 2.3.1.274). Catalysed by phosphate acyltransferase: plsX (EM595_1441).
  Daidzin <=> Daidzein. Daidzin + H2O <=> Daidzein + beta-D-Glucose (R13051, EC 3.2.1.21). Catalysed by beta-glucosidase: bglX, EM595_p0153.
  beta-L-Fucopyranose <=> L-Fucono-1,5-lactone. beta-L-Fucopyranose + NADP+ <=> L-Fucono-1,5-lactone + NADPH + H+ (R13105, EC 1.1.1.435). Catalysed by L-fucose dehydrogenase: EM595_p0338.
  Acyl-[acyl-carrier protein] + Malonyl-[acyl-carrier protein] <=> 3-Oxoacyl-[acyl-carrier protein] + CO2 + Acyl-carrier protein (R02768, EC 2.3.1.179, 2.3.1.41). Catalysed by 3-oxoacyl-[acyl-carrier-protein] synthase I: fabF2, fabB; 3-oxoacyl-[acyl-carrier-protein] synthase II: fabF3, fabF.

Other genes on the map
  EM595_1122: putative membrane protein [K00424; EC 7.1.1.7]
  atpB (EM595_3467): membrane-bound ATP synthase, F0 sector, subunit a [K02108]
  atpF (EM595_3465): ATP synthase subunit B protein [K02109]
  atpE (EM595_3466): ATP synthase C chain [K02110]
  atpA (EM595_3463): membrane-bound ATP synthase, F1 sector, alpha-subunit [K02111; EC 7.1.2.2, 7.2.2.1]
  atpD (EM595_3461): membrane-bound ATP synthase, F1 sector, beta-subunit [K02112; EC 7.1.2.2, 7.2.2.1]
  atpH (EM595_3464): membrane-bound ATP synthase, F1 sector, delta-subunit [K02113]
  atpC (EM595_3460): membrane-bound ATP synthase, F1 sector, epsilon-subunit [K02114]
  atpG (EM595_3462): membrane-bound ATP synthase, F1 sector, gamma-subunit [K02115]
  cyoC (EM595_0968): cytochrome o ubiquinol oxidase subunit III [K02299]
  cyoD (EM595_0967): Cytochrome o ubiquinol oxidase protein cyoD [K02300]
  nagB (EM595_1088): glucosamine-6-phosphate isomerase [K02564; EC 3.5.99.6]
  rfaC (EM595_0078): lipopolysaccharide heptosyltransferase-1 [K02841; EC 2.4.99.23]
  rfaF (EM595_0079): ADP-heptose-lps heptosyltransferase II [K02843; EC 2.4.99.24]
  rfaG (EM595_0070): putative glycosyltransferase [K02844; EC 2.4.1.-]
  rfaQ (EM595_0071): putative lipopolysaccharide core biosynthesis protein [K02849; EC 2.4.99.25]
  ftsI1 (EM595_0718): division specific transpeptidase, penicillin-binding protein 3 re [K03587; EC 3.4.16.4]
  ftsI2 (EM595_2868): Peptidoglycan synthetase ftsI [K03587; EC 3.4.16.4]
  mtgA (EM595_0456): Monofunctional biosynthetic peptidoglycan transglycosylase [K03814; EC 2.4.99.28]
  ndh (EM595_1461): respiratory NADH dehydrogenase [K03885; EC 1.6.5.9]
  mrcB (EM595_0787): penicillin-binding protein 1b [K05365; EC 2.4.99.28, 3.4.16.4]
  mrcA (EM595_0320): Penicillin-binding protein 1A [K05366; EC 2.4.99.28, 3.4.16.4]
  mrdA1 (EM595_1064): Penicillin-binding protein 2 (PBP-2) [K05515; EC 3.4.16.4]
  mrdA2 (EM595_2976): Penicillin-binding protein 2 [K05515; EC 3.4.16.4]
  dacA (EM595_1061): D-alanine carboxypeptidase [K07258; EC 3.4.16.4]
  dacC (EM595_1239): D-alanyl-D-alanine carboxypeptidase [K07258; EC 3.4.16.4]
  dacD (EM595_2329): D-alanyl-D-alanine carboxypeptidase DacD [K07258; EC 3.4.16.4]
  dacB (EM595_0494): D-alanyl-D-alanine carboxypeptidase/D-alanyl-D-alanine-endopeptidase [K07259; EC 3.4.16.4, 3.4.21.-]
  yhbT (EM595_p0121): putative protein YhbT [K24843]
  EM595_p0339: hypothetical protein [K29028; EC 5.1.3.29]
  ycgM (EM595_2028): putative protein YcgM [K29029; EC 5.3.2.2]

This pathway is Metabolic pathways - Duffyella gerundensis.
KEGG pathway ege01100

Modules complete in this genome
  Valine/isoleucine biosynthesis, pyruvate => valine / 2-oxobutanoate => isoleucine (M00019)
  Serine biosynthesis, glycerate-3P => serine (M00020)
  Cysteine biosynthesis, serine => cysteine (M00021)
  Shikimate pathway, phosphoenolpyruvate + erythrose-4P => chorismate (M00022)
  Tryptophan biosynthesis, chorismate => tryptophan (M00023)
  Phenylalanine biosynthesis, chorismate => phenylpyruvate => phenylalanine (M00024)
  Tyrosine biosynthesis, chorismate => HPP => tyrosine (M00025)
  Riboflavin biosynthesis, plants and bacteria, GTP => riboflavin/FMN/FAD (M00125)
  C10-C20 isoprenoid biosynthesis, bacteria (M00364)
  Histidine biosynthesis, PRPP => histidine (M00026)
  Ornithine biosynthesis, glutamate => ornithine (M00028)
  De novo purine biosynthesis, PRPP + glutamine => IMP (M00048)
  Adenine ribonucleotide biosynthesis, IMP => ADP,ATP (M00049)
  Guanine ribonucleotide biosynthesis, IMP => GDP,GTP (M00050)
  De novo pyrimidine biosynthesis, glutamine (+ PRPP) => UMP (M00051)
  Pyrimidine ribonucleotide biosynthesis, UMP => UDP/UTP,CDP/CTP (M00052)
  Deoxyribonucleotide biosynthesis, ADP/GDP/CDP/UDP => dATP/dGTP/dCTP/dUTP (M00053)
  Methionine salvage pathway (M00034)
  beta-Oxidation, acyl-CoA synthesis (M00086)
  Polyamine biosynthesis, arginine => agmatine => putrescine => spermidine (M00133)
  KDO2-lipid A biosynthesis, Raetz pathway, LpxL-LpxM type (M00060)
  Glucuronate degradation, glucuronate => pyruvate + glyceraldehyde-3P (M00061)
  CMP-KDO biosynthesis, ribulose-5P => CMP-KDO (M00063)
  ADP-LDmanHep biosynthesis, sedoheptulose-7P => ADP-LDmanHep (M00064)
  Cytochrome bd ubiquinol oxidase (M00153)
  NADH:quinone oxidoreductase, prokaryotes (M00144)
  Succinate dehydrogenase, prokaryotes (M00149)
  Citrate cycle, first carbon oxidation, oxaloacetate => 2-oxoglutarate (M00010)
  Citrate cycle, second carbon oxidation, 2-oxoglutarate => oxaloacetate (M00011)
  Glycolysis, core module involving three-carbon compounds (M00002)
  Gluconeogenesis, oxaloacetate => fructose-6P (M00003)
  Pentose phosphate pathway (Pentose phosphate cycle) (M00004)
  PRPP biosynthesis, ribose-5P => PRPP (M00005)
  Pentose phosphate pathway, oxidative phase, glucose-6P => ribulose-5P (M00006)
  Glycolysis (Embden-Meyerhof pathway), glucose => pyruvate (M00001)
  NAD biosynthesis, aspartate => quinolinate => NAD (M00115)
  Ubiquinone biosynthesis, prokaryotes, chorismate (+ polyprenyl-PP) => ubiquinol (M00117)
  Glutathione biosynthesis, glutamate => glutathione (M00118)
  Pantothenate biosynthesis, valine/L-aspartate => pantothenate (M00119)
  Pentose phosphate pathway, non-oxidative phase, fructose-6P => ribose-5P (M00007)
  Citrate cycle (TCA cycle, Krebs cycle) (M00009)
  Proline biosynthesis, glutamate => proline (M00015)
  Lysine biosynthesis, succinyl-DAP pathway, aspartate => lysine (M00016)
  Methionine biosynthesis, aspartate => homoserine => methionine (M00017)
  Threonine biosynthesis, aspartate => homoserine => threonine (M00018)
  Coenzyme A biosynthesis, pantothenate => CoA (M00120)
  Heme biosynthesis, plants and bacteria, glutamate => heme (M00121)
  Biotin biosynthesis, pimeloyl-ACP/CoA => biotin (M00123)
  Pyridoxal phosphate biosynthesis, erythrose-4P => pyridoxal-P (M00124)
  C5 isoprenoid biosynthesis, non-mevalonate pathway (M00096)
  Lycopene biosynthesis, geranylgeranyl-PP => lycopene (M00097)
  Assimilatory sulfate reduction, sulfate => H2S (M00176)
  UDP-Glc biosynthesis, Glc => UDP-Glc (M00549)
  Betaine biosynthesis, choline => betaine (M00555)
  Glycine cleavage system (M00621)
  Galactose degradation, Leloir pathway, galactose => alpha-D-glucose-1P (M00632)
  Und-P-alpha-L-Ara4N biosynthesis, UDP-Glc => UDP-L-Ara4FN => Und-P-alpha-L-Ara4N (M00761)
  Cytochrome o ubiquinol oxidase (M00417)
  Assimilatory nitrate reduction, nitrate => ammonia (M00531)
  UDP-Gal biosynthesis, Gal => UDP-Gal (M00554)
  Trehalose biosynthesis, D-glucose-1P => trehalose (M00565)
  Isoleucine biosynthesis, threonine => 2-oxobutanoate => isoleucine (M00570)
  Pimeloyl-ACP biosynthesis, BioC-BioH pathway, malonyl-ACP => pimeloyl-ACP (M00572)
  Galacturonate degradation, bacteria, galacturonate => pyruvate + glyceraldehyde-3P (M00631)
  F-type ATPase, prokaryotes and chloroplasts (M00157)
  Phosphate acetyltransferase-acetate kinase pathway, acetyl-CoA => acetate (M00579)
  Leucine biosynthesis, 2-oxoisovalerate => 2-oxoisocaproate (M00432)
  Fatty acid biosynthesis, initiation (M00082)
  Fatty acid biosynthesis, elongation (M00083)
  CAM (Crassulacean acid metabolism), dark (M00168)
  Pyruvate oxidation, pyruvate => acetyl-CoA (M00307)
  beta-Oxidation (M00087)
  Phosphatidylethanolamine (PE) biosynthesis, PA => PS => PE (M00093)
  Arginine biosynthesis, ornithine => arginine (M00844)
  Siroheme biosynthesis, glutamyl-tRNA => siroheme (M00846)
  Glycogen degradation, glycogen => glucose-6P (M00855)
  Glycogen biosynthesis, glucose-1P => glycogen/starch (M00854)
  Arginine succinyltransferase pathway, arginine => glutamate (M00879)
  Lipoic acid biosynthesis, plants and bacteria, octanoyl-ACP => dihydrolipoyl-E2/H (M00881)
  Molybdenum cofactor biosynthesis, GTP => molybdenum cofactor (M00880)
  Pyrimidine deoxyribonucleotide biosynthesis, UDP => dTTP (M00938)
  Proline degradation, proline => glutamate (M00970)
  Guanine ribonucleotide degradation, GMP => Urate (M00959)
  UDP-GlcNAc biosynthesis, prokaryotes, Fru-6P => UDP-GlcNAc (M00909)
  Adenine ribonucleotide degradation, AMP => Urate (M00958)
  Aerobactin biosynthesis, lysine => aerobactin (M00918)
  Thiamine salvage pathway, HMP/HET => TMP (M00899)
  Ubiquinone biosynthesis, O2-independent, prokaryotes, chorismate (+ polyprenyl-PP) => ubiquinol (M00989)
  UDP-MurNAc biosynthesis, Fru-6P => UDP-MurNAc (M00995)
  PreQ1 biosynthesis, GTP => 7-Aminomethyl-7-deazaguanine (M00988)
  UDP-GlcA/GalA biosynthesis, UDP-Glc => UDP-GlcA => UDP-GalA (M00999)
  UDP-ManNAcA biosynthesis, UDP-GlcNAc => UDP-ManNAcA (M01014)
  dTDP-D-Fuc4NAc biosynthesis, Glc-1P => dTDP-D-Fuc4NAc (M01025)
  Zeaxanthin biosynthesis, lycopene => beta-carotene => zeaxanthin (M01045)
  GDP-Man biosynthesis, Fru-6P => GDP-Man (M01000)
  GDP-6-deoxy-Tal biosynthesis, GDP-Man => GDP-6-deoxy-Tal (M01019)

Related pathways
  Glycolysis / Gluconeogenesis; Citrate cycle (TCA cycle); Pentose phosphate pathway; Pentose and glucuronate interconversions; Fructose and mannose metabolism; Galactose metabolism; Ascorbate and aldarate metabolism; Fatty acid biosynthesis; Fatty acid degradation; Ubiquinone and other terpenoid-quinone biosynthesis; Oxidative phosphorylation; Arginine biosynthesis; Purine metabolism; Pyrimidine metabolism; Alanine, aspartate and glutamate metabolism; Glycine, serine and threonine metabolism; Monobactam biosynthesis; Cysteine and methionine metabolism; Valine, leucine and isoleucine degradation; Valine, leucine and isoleucine biosynthesis; Lysine biosynthesis; Lysine degradation; Arginine and proline metabolism; Carbapenem biosynthesis; Histidine metabolism; Tyrosine metabolism; Phenylalanine metabolism; Chlorocyclohexane and chlorobenzene degradation; Benzoate degradation; Fluorobenzoate degradation; Tryptophan metabolism; Phenylalanine, tyrosine and tryptophan biosynthesis; Novobiocin biosynthesis; beta-Alanine metabolism; Taurine and hypotaurine metabolism; Phosphonate and phosphinate metabolism; Selenocompound metabolism; Cyanoamino acid metabolism; D-Amino acid metabolism; Glutathione metabolism; Starch and sucrose metabolism; Other glycan degradation; Amino sugar and nucleotide sugar metabolism; Streptomycin biosynthesis; Polyketide sugar unit biosynthesis; Acarbose and validamycin biosynthesis; Lipopolysaccharide biosynthesis; O-Antigen nucleotide sugar biosynthesis; O-Antigen repeat unit biosynthesis; Exopolysaccharide biosynthesis; Peptidoglycan biosynthesis; Teichoic acid biosynthesis; Glycerolipid metabolism; Inositol phosphate metabolism; Glycerophospholipid metabolism; Ether lipid metabolism; alpha-Linolenic acid metabolism; Sphingolipid metabolism; Pyruvate metabolism; Toluene degradation; Chloroalkane and chloroalkene degradation; Naphthalene degradation; Glyoxylate and dicarboxylate metabolism; Nitrotoluene degradation; Propanoate metabolism; Butanoate metabolism; C5-Branched dibasic acid metabolism; One carbon pool by folate; Methane metabolism; Carbon fixation by Calvin cycle; Other carbon fixation pathways; Thiamine metabolism; Riboflavin metabolism; Vitamin B6 metabolism; Nicotinate and nicotinamide metabolism; Pantothenate and CoA biosynthesis; Biotin metabolism; Lipoic acid metabolism; Folate biosynthesis; Atrazine degradation; Porphyrin metabolism; Terpenoid backbone biosynthesis; Carotenoid biosynthesis; Pinene, camphor and geraniol degradation; Nitrogen metabolism; Sulfur metabolism; Caprolactam degradation; Degradation of flavonoids; Biosynthesis of various other secondary metabolites; Biosynthesis of various plant secondary metabolites; Biosynthesis of unsaturated fatty acids; Biosynthesis of siderophore group nonribosomal peptides
